Naphthalene degradation in Enterococcus faecalis D32
Subsystem of Path2Models BMID000000142199, a genome-scale metabolic model of Enterococcus faecalis D32. It holds 2 reactions and 1 gene.
The model assigns no subsystems; reactions are grouped by the KEGG pathway of their KEGG reaction, so a group may be only a fragment of its pathway. Arrows are two-way because the pipeline did not curate directions.

- H(+) + NADH(2-) + 1-naphthaldehyde ⇌ (1-naphthyl)methanol + NAD(+) in the intracellular. 1-hydroxymethylnaphthalene:NAD+ oxidoreductase (EC 1.1.1.1), encoded by EFD32_0711.
- H(+) + NADH(2-) + 2-naphthaldehyde ⇌ (2-naphthyl)methanol + NAD(+) in the intracellular. (2-naphthyl)methanol:NAD+ oxidoreductase (EC 1.1.1.1, 1.1.1.90), encoded by EFD32_0711.